# Degradation of aromatic compounds - Pulveribacter suum
KEGG pathway melm01220
Organism: Pulveribacter suum (Prokaryotes > Bacteria > Betaproteobacteria > Pulveribacter)
Derived from the reference map by orthology, which does not show that the pathway is active here.
Class: Pathway map

[Reactions]
2-Hydroxymuconate <=> gamma-Oxalocrotonate (R03966, EC 5.3.2.6). Catalysed by 4-oxalocrotonate tautomerase: C7H73_01385.
2-Hydroxy-2,4-pentadienoate => 4-Hydroxy-2-oxopentanoate. 2-Hydroxy-2,4-pentadienoate + H2O <=> 4-Hydroxy-2-oxopentanoate (R02601, EC 4.2.1.80). Catalysed by 2-keto-4-pentenoate hydratase: C7H73_08275.
2-Hydroxy-5-methyl-cis,cis-muconate <=> 2-Oxo-5-methyl-cis-muconate (R05389, EC 5.3.2.6). Catalysed by 4-oxalocrotonate tautomerase: C7H73_01385.
5-Carboxymethyl-2-hydroxymuconate <=> 5-Carboxy-2-oxohept-3-enedioate (R04379, EC 5.3.3.10). Catalysed by 5-carboxymethyl-2-hydroxymuconate isomerase: C7H73_13070.
Phenol => 4-Hydroxybenzoate. 4-Hydroxybenzoate <=> Phenol + CO2 (R01238, EC 4.1.1.61). Catalysed by flavin prenyltransferase: C7H73_06080.
1-Hydroxymethylnaphthalene => 1-Naphthaldehyde. 1-Hydroxymethylnaphthalene + NAD+ <=> 1-Naphthaldehyde + NADH + H+ (R06917, EC 1.1.1.1). Catalysed by S-(hydroxymethyl)glutathione dehydrogenase / alcohol dehydrogenase: C7H73_07105.
(2-Naphthyl)methanol => 2-Naphthaldehyde. (2-Naphthyl)methanol + NAD+ <=> 2-Naphthaldehyde + NADH + H+ (R06927, EC 1.1.1.1). Catalysed by S-(hydroxymethyl)glutathione dehydrogenase / alcohol dehydrogenase: C7H73_07105.
